AGORA2 Yersinia enterocolitica subsp palearctica YE 149: Beta-alanine metabolism
Organism: Yersinia enterocolitica subsp palearctica YE 149
8 reactions and 14 genes.

1. Aminobutyraldehyde Dehydrogenase, EC 1.2.1.-, 1.2.1.19, 1.2.1.3
   4-Aminobutanal + H2O + NAD+ -> 4-Aminobutanoate + 2 H+ + NADH  (cytosol)
   Genes: (WP_005157703.1 or WP_005162909.1) or (WP_005158505.1 or YE149_RS06000 or WP_005178403.1)

2. 4-Aminobutyraldehyde:nad[c]+ oxidoreductase, EC 1.2.1.3
   4-Aminobutanal + H2O + NADP+ <-> 4-Aminobutanoate + 2 H+ + NADPH  (cytosol)
   Genes: WP_005162909.1 or WP_005157703.1

3. Aspartate 1-Decarboxylase, EC 4.1.1.11, 4.1.1.15
   L-aspartate + H+ -> beta-alanine + CO2  (cytosol)
   Genes: 1329365.3.3941.peg

4. beta-Alanyl-N(pai)-methyl-L-histidine hydrolase
   Anserine + H2O <-> 3-Methylhistidine + beta-alanine  (cytosol)
   Genes: WP_005165579.1

5. N-(D-1-carboxyethyl)-beta-alanine:NAD+ oxidoreductase(beta-alanine-forming)
   beta-Alanopine + H2O + NAD+ <-> beta-alanine + H+ + NADH + Pyruvate  (cytosol)
   Genes: YE149_RS02730 or WP_005159247.1 or WP_005156972.1

6. N-Acetyl-beta-alanine amidohydrolase
   H2O + N-Acetyl-beta-alanine <-> Acetate + beta-alanine  (cytosol)
   Genes: WP_005163358.1 or YE149_RS11850

7. beta-Alanyl-CoA cmmonia-lyase
   beta-Alanyl-CoA <-> H+ + Ammonium + acryloyl-CoA(4-)  (cytosol)
   Genes: WP_005163844.1 or YE149_RS07725

8. Beta-Aminopropion Aldehyde:NAD+ Oxidoreductase
   beta-Aminopropion aldehyde + H2O + NAD+ -> beta-alanine + 2 H+ + NADH  (cytosol)
   Genes: WP_005157703.1 or WP_005162909.1

Genes: WP_005157703.1, WP_005162909.1, WP_005158505.1, YE149_RS06000, WP_005178403.1, 1329365.3.3941.peg, WP_005163844.1, YE149_RS07725, WP_005165579.1, YE149_RS02730, WP_005159247.1, WP_005156972.1, WP_005163358.1, YE149_RS11850